Terpenoid backbone biosynthesis in Streptococcus pyogenes str. Manfredo
Subsystem of 160491.19 (emmamglass/Bacterial_Pathogens_GENRE_Database), a genome-scale metabolic model of Streptococcus pyogenes str. Manfredo. It holds 13 reactions and 12 genes.
The model file names no subsystems; reactions are grouped by the subsystem or pathway that their identifiers have in BiGG, VMH, KEGG or MetaCyc, so a group may be only a fragment of its pathway.
Gene identifiers with a prefix, such as sdg:SDE12394_00460, appear to be sequence matches in KEGG and can belong to other species.

- 4--cytidine5-diphospho-2-C-methyl-D-erythritol + ATP <-> 2-phospho-4--cytidine5-diphospho-2-C-methyl-D-erythritol + ADP + H+ in the cytosol. Cdp-Me Kinase (EC 2.7.1.148), encoded by sdg:SDE12394_00460 or sds:SDEG_0125.
- 2 NAD + CoA + Mevalonic acid <-> 2 NADH + 2 H+ + HMG-CoA in the cytosol. Hydroxymethylglutaryl-Coa Reductase (EC 1.1.1.88), encoded by spg:SpyM3_0599.
- ATP + H+ + 5-phosphomevalonate <-> ADP + 5-diphosphomevalonate in the cytosol. Atp:(R)-5-Phosphomevalonate Phosphotransferase (EC 2.7.4.2), encoded by spf:SpyM51124.
- 5-diphosphomevalonate + ATP -> Isopentenyldiphosphate + ADP + Phosphate + CO2 in the cytosol. Atp:(R)-5-Diphosphomevalonate Carboxy-Lyase (Adding Atp; Isopentenyl-Diphosphate-Forming) (EC 4.1.1.33), encoded by spf:SpyM51125.
- Isopentenyldiphosphate <-> DMAPP in the cytosol. Isopentenylpyrophosphate Isomerase (EC 5.3.3.2), encoded by spf:SpyM51123.
- Isopentenyldiphosphate + DMAPP -> PPi + H+ + Geranyldiphosphate in the cytosol. (2E,6E)-farnesyl diphosphate synthetase (EC 2.5.1.1), encoded by spf:SpyM50622.
- Geranyldiphosphate + Isopentenyldiphosphate -> Farnesyldiphosphate + PPi + H+ in the cytosol. (2E,6E)-farnesyl diphosphate synthase (EC 2.5.1.10), encoded by spf:SpyM50622.
- Isopentenyldiphosphate + Farnesyldiphosphate -> Geranylgeranyl diphosphate + PPi + H+ in the cytosol. Trans,Trans-Farnesyl-Diphosphate:Isopentenyl-Diphosphate Farnesyltranstransferase (EC 2.5.1.29), encoded by spf:SpyM50622.
- trans,trans,cis-Geranylgeranyl diphosphate + 7 Isopentenyldiphosphate -> 7 PPi + 7 H+ + Bactoprenyl diphosphate in the cytosol. Di-Trans,Poly-Cis-Decaprenyl-Diphosphate:Isopentenyl-Diphosphate (EC 2.5.1.31), encoded by spf:SpyM51648.
- 1-Hydroxy-2-methyl-2-butenyl 4-diphosphate + NADH + H+ -> H2O + NAD + DMAPP in the cytosol. (E)-4-hydroxy-3-methylbut-2-en-1-yl diphosphate reductase (EC 1.17.1.2), encoded by sth:STH1670 or piv:NCTC13079_00754.
- NADPH + H+ + 1-Hydroxy-2-methyl-2-butenyl 4-diphosphate -> H2O + NADP + Isopentenyldiphosphate in the cytosol. (E)-4-hydroxy-3-methylbut-2-en-1-yl diphosphate reductase (EC 1.17.1.2), encoded by sth:STH1670 or piv:NCTC13079_00754.
- S-Farnesyl protein + H2O <-> Peptide + Protein C-terminal S-farnesyl-L-cysteine in the cytosol. CAAX protease (EC 3.4.22.-, 3.4.24.84), encoded by ttr:Tter_1723.
- 2-C-methyl-D-erythritol4-phosphate + NADP <-> 1-deoxy-D-xylulose5-phosphate + NADPH + H+ in the cytosol. 1-Deoxy-D-xylulose-5-phosphate isomeroreductase (EC 1.1.1.267), encoded by psim:KR76_10670.